NT5075 (franciscozorrilla/melanie_screen_GEMs): Threonine and Lysine Metabolism
Organism: an organism or community that the file does not name
11 reactions and 15 genes.
The model file names no subsystems; reactions are grouped by the subsystem or pathway that their identifiers have in BiGG, VMH, KEGG or MetaCyc, so a group may be only a fragment of its pathway.

- L-Aspartate + ATP <=> 4-Phospho-L-aspartate + ADP in the cytosol. Aspartate kinase (EC 2.7.2.4), encoded by NC_012778_1_351.
- L-Allo-threonine + NADP+ <=> L-2-Amino-3-oxobutanoate + H+ + NADPH in the cytosol. L-allo-threonine dehydrogenase (EC 1.1.1.381), encoded by NC_012778_1_334.
- LL-2,6-Diaminoheptanedioate <=> Meso-2,6-Diaminoheptanedioate in the cytosol. Diaminopimelate epimerase (EC 5.1.1.7), encoded by NC_012778_1_392.
- Meso-2,6-Diaminoheptanedioate + H+ => CO2 + L-Lysine in the cytosol. Diaminopimelate decarboxylase (EC 4.1.1.20), encoded by NC_012778_1_104 or NC_012778_1_879.
- H+ + L-Lysine => 1,5-Diaminopentane + CO2 in the cytosol. Lysine decarboxylase (EC 4.1.1.18), encoded by NC_012778_1_1342 or NC_012778_1_14.
- L-Homoserine + NADP+ <=> L-Aspartate 4-semialdehyde + H+ + NADPH in the cytosol. Homoserine dehydrogenase (NADPH) (EC 1.1.1.3), encoded by NC_012778_1_1354 or NC_012778_1_350.
- L-Aspartate 4-semialdehyde + Pyruvate => 2,3-Dihydrodipicolinate + H+ + 2 H2O in the cytosol. Dihydrodipicolinate synthase, encoded by NC_012778_1_1488.
- 2,3-Dihydrodipicolinate + H+ + NADPH => NADP+ + 2,3,4,5-Tetrahydrodipicolinate in the cytosol. Dihydrodipicolinate reductase (NADPH) (EC 1.3.1.26), encoded by NC_012778_1_1487.
- ATP + L-Homoserine => ADP + H+ + O-Phospho-L-homoserine in the cytosol. Homoserine kinase (EC 2.7.1.39), no gene assigned.
- H2O + O-Phospho-L-homoserine => Phosphate + L-Threonine in the cytosol. Threonine synthase (EC 4.2.3.1), encoded by NC_012778_1_1284.
- 2-Oxoglutarate + N-Succinyl-LL-2,6-diaminoheptanedioate <=> L-Glutamate + N-Succinyl-2-L-amino-6-oxoheptanedioate in the cytosol. Succinyldiaminopimelate transaminase (EC 2.6.1.17), encoded by NC_012778_1_1178 or NC_012778_1_546 or NC_012780_1_543.